EMBL GEMs Prevotella histicola JCM 15637 DNF00424: Transport, Inner Membrane
Organism: Prevotella histicola JCM 15637 DNF00424
109 reactions and 22 genes.
The model file names no subsystems; reactions are grouped by the subsystem or pathway that their identifiers have in BiGG, VMH, KEGG or MetaCyc, so a group may be only a fragment of its pathway.

1. 1,2 diacylglycerol transport via flipping (periplasm to cytoplasm, n-C16:1) (12DGR161tipp)
   1,2-Diacyl-sn-glycerol (dihexadec-9-enoyl, n-C16:1) [periplasm] => 1,2-Diacyl-sn-glycerol (dihexadec-9-enoyl, n-C16:1) [cytosol]

2. 1,2 diacylglycerol transport via flipping (periplasm to cytoplasm, n-C18:1) (12DGR181tipp)
   1,2-Diacyl-sn-glycerol (dioctadec-11-enoyl, n-C18:1) [periplasm] => 1,2-Diacyl-sn-glycerol (dioctadec-11-enoyl, n-C18:1) [cytosol]

3. 2-Acyl-sn-glycero-3-phosphatidate (n-C16:0) transporter via facilitated diffusion (periplasm) (2AGPA160tipp)
   2-hexadecanoyl-sn-glycerol 3-phosphate [periplasm] => 2-hexadecanoyl-sn-glycerol 3-phosphate [cytosol]

4. 2-Acyl-sn-glycero-3-phosphatidate (n-C18:0) transporter via facilitated diffusion (periplasm) (2AGPA180tipp)
   2-octadecanoyl-sn-glycerol 3-phosphate [periplasm] => 2-octadecanoyl-sn-glycerol 3-phosphate [cytosol]

5. 2-Acyl-sn-glycero-3-phosphatidate (n-C18:1) transporter via facilitated diffusion (periplasm) (2AGPA181tipp)
   2-octadec-11-enoyl-sn-glycerol 3-phosphate [periplasm] => 2-octadec-11-enoyl-sn-glycerol 3-phosphate [cytosol]

6. 2-Acyl-sn-glycero-3-phosphoethanolamine (n-C12:0) transporter via facilitated diffusion (periplasm) (2AGPE120tipp)
   2-Acyl-sn-glycero-3-phosphoethanolamine (n-C12:0) [periplasm] => 2-Acyl-sn-glycero-3-phosphoethanolamine (n-C12:0) [cytosol]

7. 2-Acyl-sn-glycero-3-phosphoethanolamine (n-C14:0) transporter via facilitated diffusion (periplasm) (2AGPE140tipp)
   2-Acyl-sn-glycero-3-phosphoethanolamine (n-C14:0) [periplasm] => 2-Acyl-sn-glycero-3-phosphoethanolamine (n-C14:0) [cytosol]

8. 2-Acyl-sn-glycero-3-phosphoethanolamine (n-C14:1) transporter via facilitated diffusion (periplasm) (2AGPE141tipp)
   2-Acyl-sn-glycero-3-phosphoethanolamine (n-C14:1) [periplasm] => 2-Acyl-sn-glycero-3-phosphoethanolamine (n-C14:1) [cytosol]

9. 2-Acyl-sn-glycero-3-phosphoethanolamine (n-C16:0) transporter via facilitated diffusion (periplasm) (2AGPE160tipp)
   2-Acyl-sn-glycero-3-phosphoethanolamine (n-C16:0) [periplasm] => 2-Acyl-sn-glycero-3-phosphoethanolamine (n-C16:0) [cytosol]

10. 2-Acyl-sn-glycero-3-phosphoethanolamine (n-C18:0) transporter via facilitated diffusion (periplasm) (2AGPE180tipp)
   2-Acyl-sn-glycero-3-phosphoethanolamine (n-C18:0) [periplasm] => 2-Acyl-sn-glycero-3-phosphoethanolamine (n-C18:0) [cytosol]

11. 2-Acyl-sn-glycero-3-phosphoethanolamine (n-C18:1) transporter via facilitated diffusion (periplasm) (2AGPE181tipp)
   2-Acyl-sn-glycero-3-phosphoethanolamine (n-C18:1) [periplasm] => 2-Acyl-sn-glycero-3-phosphoethanolamine (n-C18:1) [cytosol]

12. 2-Acyl-sn-glycero-3-phosphoglycerol (n-C12:0) transporter via facilitated diffusion (periplasm) (2AGPG120tipp)
   2-Acyl-sn-glycero-3-phosphoglycerol (n-C12:0) [periplasm] => 2-Acyl-sn-glycero-3-phosphoglycerol (n-C12:0) [cytosol]

13. 2-Acyl-sn-glycero-3-phosphoglycerol (n-C14:0) transporter via facilitated diffusion (periplasm) (2AGPG140tipp)
   2-Acyl-sn-glycero-3-phosphoglycerol (n-C14:0) [periplasm] => 2-Acyl-sn-glycero-3-phosphoglycerol (n-C14:0) [cytosol]

14. 2-Acyl-sn-glycero-3-phosphoglycerol (n-C14:1) transporter via facilitated diffusion (periplasm) (2AGPG141tipp)
   2-Acyl-sn-glycero-3-phosphoglycerol (n-C14:1) [periplasm] => 2-Acyl-sn-glycero-3-phosphoglycerol (n-C14:1) [cytosol]

15. 2-Acyl-sn-glycero-3-phosphoglycerol (n-C16:0) transporter via facilitated diffusion (periplasm) (2AGPG160tipp)
   2-Acyl-sn-glycero-3-phosphoglycerol (n-C16:0) [periplasm] => 2-Acyl-sn-glycero-3-phosphoglycerol (n-C16:0) [cytosol]

16. 2-Acyl-sn-glycero-3-phosphoglycerol (n-C16:1) transporter via facilitated diffusion (periplasm) (2AGPG161tipp)
   2-Acyl-sn-glycero-3-phosphoglycerol (n-C16:1) [periplasm] => 2-Acyl-sn-glycero-3-phosphoglycerol (n-C16:1) [cytosol]

17. 2-Acyl-sn-glycero-3-phosphoglycerol (n-C18:0) transporter via facilitated diffusion (periplasm) (2AGPG180tipp)
   2-Acyl-sn-glycero-3-phosphoglycerol (n-C18:0) [periplasm] => 2-Acyl-sn-glycero-3-phosphoglycerol (n-C18:0) [cytosol]

18. 2-Acyl-sn-glycero-3-phosphoglycerol (n-C18:1) transporter via facilitated diffusion (periplasm) (2AGPG181tipp)
   2-Acyl-sn-glycero-3-phosphoglycerol (n-C18:1) [periplasm] => 2-Acyl-sn-glycero-3-phosphoglycerol (n-C18:1) [cytosol]

19. 3-hydroxypropionate transport via proton symport (periplasm) (3HPPtpp)
   3-Hydroxypropanoate [cytosol] + H+ [cytosol] => 3-Hydroxypropanoate [periplasm] + H+ [periplasm]

20. 4 hydroxyphenylacetate transport in via proton symport periplasm (4HOXPACt2pp)
   H+ [periplasm] + 4-Hydroxyphenylacetate [periplasm] => H+ [cytosol] + 4-Hydroxyphenylacetate [cytosol]

21. Acetate reversible transport via proton symport (periplasm) (ACt2rpp)
   Acetate [periplasm] + H+ [periplasm] <=> Acetate [cytosol] + H+ [cytosol]

22. Adenine transport via proton symport (reversible) (periplasm) (ADEt2rpp)
   Adenine [periplasm] + H+ [periplasm] <=> Adenine [cytosol] + H+ [cytosol]
   Genes: ACZ48L_RS08445 [WP_008822090_1] or ACZ48L_RS00685 [WP_025791693_1]

23. Adenosine transport in via proton symport (periplasm) (ADNt2pp)
   Adenosine [periplasm] + H+ [periplasm] <=> Adenosine [cytosol] + H+ [cytosol]
   Genes: ACZ48L_RS01620 [WP_025790431_1]

24. L-alanine transport in via sodium symport (periplasm) (ALAt4pp)
   L-Alanine [periplasm] + Sodium [periplasm] => L-Alanine [cytosol] + Sodium [cytosol]
   Genes: ACZ48L_RS11650 [WP_025792279_1]

25. L-asparate transport via proton symport (3 H) (periplasm) (ASPt2_3pp)
   L-Aspartate [periplasm] + 3 H+ [periplasm] => L-Aspartate [cytosol] + 3 H+ [cytosol]
   Genes: ACZ48L_RS06610 [WP_008823529_1]

26. Butyrate transport via proton symport, reversible (periplasm) (BUTt2rpp)
   Butyrate (n-C4:0) [periplasm] + H+ [periplasm] <=> Butyrate (n-C4:0) [cytosol] + H+ [cytosol]

27. CO2 transporter via diffusion (periplasm) (CO2tpp)
   CO2 [periplasm] <=> CO2 [cytosol]
   Genes: none (spontaneous)

28. L-cysteine export via facilitated transport (CYStpp)
   L-Cysteine [cytosol] => L-Cysteine [periplasm]
   Genes: ACZ48L_RS09330 [WP_025790790_1]

29. Cytidine transport in via proton symport (periplasm) (CYTDt2pp)
   Cytidine [periplasm] + H+ [periplasm] <=> Cytidine [cytosol] + H+ [cytosol]
   Genes: ACZ48L_RS01620 [WP_025790431_1]

30. Deoxyadenosine transport in via proton symport (periplasm) (DADNt2pp)
   Deoxyadenosine [periplasm] + H+ [periplasm] => Deoxyadenosine [cytosol] + H+ [cytosol]
   Genes: ACZ48L_RS01620 [WP_025790431_1]

31. D-alanine transport in via proton symport (periplasm) (DALAt2pp)
   D-Alanine [periplasm] + H+ [periplasm] => D-Alanine [cytosol] + H+ [cytosol]

32. D-arabinose transport via proton antiport (periplasm) (DARBt3ipp)
   H+ [periplasm] + D Arabinose [cytosol] => H+ [cytosol] + D Arabinose [periplasm]
   Genes: ACZ48L_RS06875 [WP_025791459_1]

33. Deoxycytidine transport in via proton symport (periplasm) (DCYTt2pp)
   Deoxycytidine [periplasm] + H+ [periplasm] => Deoxycytidine [cytosol] + H+ [cytosol]
   Genes: ACZ48L_RS01620 [WP_025790431_1]

34. Deoxyguanosine transport in via proton symport (periplasm) (DGSNt2pp)
   Deoxyguanosine [periplasm] + H+ [periplasm] => Deoxyguanosine [cytosol] + H+ [cytosol]
   Genes: ACZ48L_RS01620 [WP_025790431_1]

35. Deoxyinosine transport in via proton symport (periplasm) (DINSt2pp)
   Deoxyinosine [periplasm] + H+ [periplasm] => Deoxyinosine [cytosol] + H+ [cytosol]
   Genes: ACZ48L_RS01620 [WP_025790431_1]

36. Deoxyuridine transport in via proton symport (periplasm) (DURIt2pp)
   Deoxyuridine [periplasm] + H+ [periplasm] => Deoxyuridine [cytosol] + H+ [cytosol]
   Genes: ACZ48L_RS01620 [WP_025790431_1]

37. Ethanol reversible transport via proton symport (periplasm) (ETOHt2rpp)
   Ethanol [periplasm] + H+ [periplasm] => Ethanol [cytosol] + H+ [cytosol]

38. Ethanol reversible transport via diffusion (periplasm) (ETOHtrpp)
   Ethanol [periplasm] <=> Ethanol [cytosol]
   Genes: none (spontaneous)

39. Fatty-acid--CoA ligase (isobutanoate transport via vectoral Co-A coupling) (FACOAL40It2pp)
   ATP [cytosol] + CoA [cytosol] + H+ [periplasm] + Isobutyrate [periplasm] => AMP [cytosol] + H+ [cytosol] + Diphosphate [cytosol] + Isobutyryl-CoA [cytosol]

40. Iron (II) transport via ABC system (GTP) (periplasm) (FE2Gabcpp)
   GTP [cytosol] + H2O [cytosol] + Fe2+ [periplasm] => Fe2+ [cytosol] + GDP [cytosol] + H+ [cytosol] + Phosphate [cytosol]
   Genes: ychF [WP_025791253_1]

41. Iron (III) transport via ABC system (GTP) (periplasm) (FE3Gabcpp)
   GTP [cytosol] + H2O [cytosol] + Fe3+ [periplasm] => Fe3+ [cytosol] + GDP [cytosol] + H+ [cytosol] + Phosphate [cytosol]
   Genes: ychF [WP_025791253_1]

42. Enterochelin transport2 via ABC system periplasm (FEENTER2tpp)
   ATP [cytosol] + Enterochelin [cytosol] + H2O [cytosol] => ADP [cytosol] + H+ [cytosol] + Phosphate [cytosol] + Enterochelin [periplasm]
   Genes: ACZ48L_RS06840 [WP_025791466_1]

43. L-fucose transport via proton symport (periplasm) (FUCtpp)
   L-Fucose [periplasm] + H+ [periplasm] <=> L-Fucose [cytosol] + H+ [cytosol]
   Genes: ACZ48L_RS06590 [WP_025791364_1] or ACZ48L_RS10690 [WP_025792497_1]

44. Fumarate transport via proton symport (3 H) (periplasm) (FUMt2_3pp)
   Fumarate [periplasm] + 3 H+ [periplasm] => Fumarate [cytosol] + 3 H+ [cytosol]
   Genes: ACZ48L_RS06610 [WP_008823529_1]

45. Succinate:fumarate antiporter (periplasm) (SUCFUMtpp)
   Succinate [cytosol] + Fumarate [periplasm] <=> Fumarate [cytosol] + Succinate [periplasm]
   Genes: ACZ48L_RS06610 [WP_008823529_1]

46. Succintate transport via proton symport (3 H) (periplasm) (SUCCt2_3pp)
   3 H+ [periplasm] + Succinate [periplasm] => 3 H+ [cytosol] + Succinate [cytosol]
   Genes: ACZ48L_RS06610 [WP_008823529_1]

47. D-galactose transport in via proton symport (periplasm) (GALt2pp)
   D-Galactose [periplasm] + H+ [periplasm] => D-Galactose [cytosol] + H+ [cytosol]

48. D-glucose transport via PEP:Pyr PTS (periplasm) (GLCptspp)
   Phosphoenolpyruvate [cytosol] + D-Glucose [periplasm] => D-Glucose 6-phosphate [cytosol] + Pyruvate [cytosol]

49. Pyruvate reversible transport via proton symport (periplasm) (PYRt2rpp)
   H+ [periplasm] + Pyruvate [periplasm] <=> H+ [cytosol] + Pyruvate [cytosol]

50. D-glucuronate transport via proton symport, reversible (periplasm) (GLCURt2rpp)
   D-Glucuronate [periplasm] + H+ [periplasm] <=> D-Glucuronate [cytosol] + H+ [cytosol]

51. L-glutamate transport via proton symport, reversible (periplasm) (GLUt2rpp)
   L-Glutamate [periplasm] + H+ [periplasm] <=> L-Glutamate [cytosol] + H+ [cytosol]

52. Glycerol transport via channel (periplasm) (GLYCtpp)
   Glycerol [cytosol] <=> Glycerol [periplasm]
   Genes: none (spontaneous)

53. Glycine transport in via sodium symport (periplasm) (GLYt4pp)
   Glycine [periplasm] + Sodium [periplasm] => Glycine [cytosol] + Sodium [cytosol]
   Genes: ACZ48L_RS11650 [WP_025792279_1]

54. Guanosine transport in via proton symport (periplasm) (GSNt2pp)
   Guanosine [periplasm] + H+ [periplasm] => Guanosine [cytosol] + H+ [cytosol]
   Genes: ACZ48L_RS01620 [WP_025790431_1]

55. Guanine transport in via proton symport (periplasm) (GUAt2pp)
   Guanine [periplasm] + H+ [periplasm] => Guanine [cytosol] + H+ [cytosol]
   Genes: ACZ48L_RS08445 [WP_008822090_1]

56. H2O transport via diffusion (periplasm) (H2Otpp)
   H2O [periplasm] <=> H2O [cytosol]
   Genes: WP_008822014.1 (can also be spontaneous)

57. Hydrogen transport diffusion (periplasm) (H2tpp)
   H2 [periplasm] <=> H2 [cytosol]
   Genes: none (spontaneous)

58. Hypoxanthine transport in via proton symport (periplasm) (HXANt2pp)
   H+ [periplasm] + Hypoxanthine [periplasm] => H+ [cytosol] + Hypoxanthine [cytosol]

59. Indole transport via proton symport, irreversible (periplasm) (INDOLEt2pp)
   H+ [cytosol] + Indole [cytosol] => H+ [periplasm] + Indole [periplasm]
   Genes: ACZ48L_RS08530 [WP_025792071_1]

60. Inosine transport in via proton symport (periplasm) (INSt2pp)
   H+ [periplasm] + Inosine [periplasm] <=> H+ [cytosol] + Inosine [cytosol]
   Genes: ACZ48L_RS01620 [WP_025790431_1]

61. KDO(2)-lipid IV A transport via ABC system (periplasm) (K2L4Aabcpp)
   ATP [cytosol] + H2O [cytosol] + KDO(2)-lipid IV(A) [cytosol] => ADP [cytosol] + H+ [cytosol] + Phosphate [cytosol] + KDO(2)-lipid IV(A) [periplasm]
   Genes: ACZ48L_RS03850 [WP_025792445_1] or ACZ48L_RS05935 [WP_025792590_1]

62. L-leucine reversible transport via proton symport (periplasm) (LEUt2rpp)
   H+ [periplasm] + L-Leucine [periplasm] <=> H+ [cytosol] + L-Leucine [cytosol]

63. Malate transport via proton symport (3 H) (periplasm) (MALt2_3pp)
   3 H+ [periplasm] + L-Malate [periplasm] => 3 H+ [cytosol] + L-Malate [cytosol]
   Genes: ACZ48L_RS06610 [WP_008823529_1]

64. Methanol reversible transport via diffusion (periplasm) (MEOHtrpp)
   Methanol [periplasm] <=> Methanol [cytosol]
   Genes: none (spontaneous)

65. NMN permease (periplasm) (NMNPtpp)
   NMN [periplasm] => NMN [cytosol]
   Genes: pnuC [WP_025792118_1]

66. Nitrate transport in via proton symport (periplasm) (NO3t2pp)
   H+ [periplasm] + Nitrate [periplasm] => H+ [cytosol] + Nitrate [cytosol]

67. Phosphatidate transport via ABC system (n-C16:0, periplasm) (PA160abcpp)
   ATP [cytosol] + H2O [cytosol] + 1,2-dihexadecanoyl-sn-glycerol 3-phosphate [cytosol] => ADP [cytosol] + H+ [cytosol] + Phosphate [cytosol] + 1,2-dihexadecanoyl-sn-glycerol 3-phosphate [periplasm]
   Genes: ACZ48L_RS03850 [WP_025792445_1] or ACZ48L_RS05935 [WP_025792590_1]

68. Phosphatidate transport via ABC system (n-C16:1, periplasm) (PA161abcpp)
   ATP [cytosol] + H2O [cytosol] + 1,2-dihexadec-9-enoyl-sn-glycerol 3-phosphate [cytosol] => ADP [cytosol] + H+ [cytosol] + Phosphate [cytosol] + 1,2-dihexadec-9-enoyl-sn-glycerol 3-phosphate [periplasm]
   Genes: ACZ48L_RS03850 [WP_025792445_1] or ACZ48L_RS05935 [WP_025792590_1]

69. Phosphatidate transport via ABC system (n-C18:0, periplasm) (PA180abcpp)
   ATP [cytosol] + H2O [cytosol] + 1,2-dioctadecanoyl-sn-glycerol 3-phosphate [cytosol] => ADP [cytosol] + H+ [cytosol] + Phosphate [cytosol] + 1,2-dioctadecanoyl-sn-glycerol 3-phosphate [periplasm]
   Genes: ACZ48L_RS03850 [WP_025792445_1] or ACZ48L_RS05935 [WP_025792590_1]

70. Phosphatidate transport via ABC system (n-C18:1, periplasm) (PA181abcpp)
   ATP [cytosol] + H2O [cytosol] + 1,2-dioctadec-11-enoyl-sn-glycerol 3-phosphate [cytosol] => ADP [cytosol] + H+ [cytosol] + Phosphate [cytosol] + 1,2-dioctadec-11-enoyl-sn-glycerol 3-phosphate [periplasm]
   Genes: ACZ48L_RS03850 [WP_025792445_1] or ACZ48L_RS05935 [WP_025792590_1]

71. Phosphatidylethanolamine transport via ABC system (n-C12:0, periplasm) (PE120abcpp)
   ATP [cytosol] + H2O [cytosol] + Phosphatidylethanolamine (didodecanoyl, n-C12:0) [cytosol] => ADP [cytosol] + H+ [cytosol] + Phosphate [cytosol] + Phosphatidylethanolamine (didodecanoyl, n-C12:0) [periplasm]
   Genes: ACZ48L_RS06840 [WP_025791466_1] or ACZ48L_RS03850 [WP_025792445_1] or ACZ48L_RS05935 [WP_025792590_1]

72. Phosphatidylethanolamine transport via ABC system (n-C14:0, periplasm) (PE140abcpp)
   ATP [cytosol] + H2O [cytosol] + Phosphatidylethanolamine (ditetradecanoyl, n-C14:0) [cytosol] => ADP [cytosol] + H+ [cytosol] + Phosphate [cytosol] + Phosphatidylethanolamine (ditetradecanoyl, n-C14:0) [periplasm]
   Genes: ACZ48L_RS03850 [WP_025792445_1] or ACZ48L_RS05935 [WP_025792590_1]

73. Phosphatidylethanolamine transport via ABC system (n-C14:1, periplasm) (PE141abcpp)
   ATP [cytosol] + H2O [cytosol] + Phosphatidylethanolamine (ditetradec-7-enoyl, n-C14:1) [cytosol] => ADP [cytosol] + H+ [cytosol] + Phosphate [cytosol] + Phosphatidylethanolamine (ditetradec-7-enoyl, n-C14:1) [periplasm]
   Genes: ACZ48L_RS03850 [WP_025792445_1] or ACZ48L_RS05935 [WP_025792590_1]

74. Phosphatidylethanolamine transport via ABC system (n-C16:0, periplasm) (PE160abcpp)
   ATP [cytosol] + H2O [cytosol] + Phosphatidylethanolamine (dihexadecanoyl, n-C16:0) [cytosol] => ADP [cytosol] + H+ [cytosol] + Phosphate [cytosol] + Phosphatidylethanolamine (dihexadecanoyl, n-C16:0) [periplasm]
   Genes: ACZ48L_RS06840 [WP_025791466_1] or ACZ48L_RS03850 [WP_025792445_1] or ACZ48L_RS05935 [WP_025792590_1]

75. Phosphatidylethanolamine transport via ABC system (n-C16:1, periplasm) (PE161abcpp)
   ATP [cytosol] + H2O [cytosol] + Phosphatidylethanolamine (dihexadec-9enoyl, n-C16:1) [cytosol] => ADP [cytosol] + H+ [cytosol] + Phosphate [cytosol] + Phosphatidylethanolamine (dihexadec-9enoyl, n-C16:1) [periplasm]
   Genes: ACZ48L_RS06840 [WP_025791466_1] or ACZ48L_RS03850 [WP_025792445_1] or ACZ48L_RS05935 [WP_025792590_1]

76. Phosphatidylethanolamine transport via ABC system (n-C18:0, periplasm) (PE180abcpp)
   ATP [cytosol] + H2O [cytosol] + Phosphatidylethanolamine (dioctadecanoyl, n-C18:0) [cytosol] => ADP [cytosol] + H+ [cytosol] + Phosphate [cytosol] + Phosphatidylethanolamine (dioctadecanoyl, n-C18:0) [periplasm]
   Genes: ACZ48L_RS06840 [WP_025791466_1] or ACZ48L_RS03850 [WP_025792445_1] or ACZ48L_RS05935 [WP_025792590_1]

77. Phosphatidylethanolamine transport via ABC system (n-C18:1, periplasm) (PE181abcpp)
   ATP [cytosol] + H2O [cytosol] + Phosphatidylethanolamine (dioctadec-11-enoyl, n-C18:1) [cytosol] => ADP [cytosol] + H+ [cytosol] + Phosphate [cytosol] + Phosphatidylethanolamine (dioctadec-11-enoyl, n-C18:1) [periplasm]
   Genes: ACZ48L_RS06840 [WP_025791466_1] or ACZ48L_RS03850 [WP_025792445_1] or ACZ48L_RS05935 [WP_025792590_1]

78. Phosphatidylglycerol transport via ABC system (n-C12:0, periplasm) (PG120abcpp)
   ATP [cytosol] + H2O [cytosol] + Phosphatidylglycerol (didodecanoyl, n-C12:0) [cytosol] => ADP [cytosol] + H+ [cytosol] + Phosphate [cytosol] + Phosphatidylglycerol (didodecanoyl, n-C12:0) [periplasm]
   Genes: ACZ48L_RS03850 [WP_025792445_1] or ACZ48L_RS05935 [WP_025792590_1]

79. Phosphatidylglycerol transport via ABC system (n-C14:0, periplasm) (PG140abcpp)
   ATP [cytosol] + H2O [cytosol] + Phosphatidylglycerol (ditetradecanoyl, n-C14:0) [cytosol] => ADP [cytosol] + H+ [cytosol] + Phosphate [cytosol] + Phosphatidylglycerol (ditetradecanoyl, n-C14:0) [periplasm]
   Genes: ACZ48L_RS03850 [WP_025792445_1] or ACZ48L_RS05935 [WP_025792590_1]

80. Phosphatidylglycerol transport via ABC system (n-C14:1, periplasm) (PG141abcpp)
   ATP [cytosol] + H2O [cytosol] + Phosphatidylglycerol (ditetradec-7-enoyl, n-C14:1) [cytosol] => ADP [cytosol] + H+ [cytosol] + Phosphate [cytosol] + Phosphatidylglycerol (ditetradec-7-enoyl, n-C14:1) [periplasm]
   Genes: ACZ48L_RS03850 [WP_025792445_1] or ACZ48L_RS05935 [WP_025792590_1]

81. Phosphatidylglycerol transport via ABC system (n-C16:0, periplasm) (PG160abcpp)
   ATP [cytosol] + H2O [cytosol] + Phosphatidylglycerol (dihexadecanoyl, n-C16:0) [cytosol] => ADP [cytosol] + H+ [cytosol] + Phosphate [cytosol] + Phosphatidylglycerol (dihexadecanoyl, n-C16:0) [periplasm]
   Genes: ACZ48L_RS03850 [WP_025792445_1] or ACZ48L_RS05935 [WP_025792590_1]

82. Phosphatidylglycerol transport via ABC system (n-C16:1, periplasm) (PG161abcpp)
   ATP [cytosol] + H2O [cytosol] + Phosphatidylglycerol (dihexadec-9-enoyl, n-C16:1) [cytosol] => ADP [cytosol] + H+ [cytosol] + Phosphate [cytosol] + Phosphatidylglycerol (dihexadec-9-enoyl, n-C16:1) [periplasm]
   Genes: ACZ48L_RS03850 [WP_025792445_1] or ACZ48L_RS05935 [WP_025792590_1]

83. Phosphatidylglycerol transport via ABC system (n-C18:0, periplasm) (PG180abcpp)
   ATP [cytosol] + H2O [cytosol] + Phosphatidylglycerol (dioctadecanoyl, n-C18:0) [cytosol] => ADP [cytosol] + H+ [cytosol] + Phosphate [cytosol] + Phosphatidylglycerol (dioctadecanoyl, n-C18:0) [periplasm]
   Genes: ACZ48L_RS03850 [WP_025792445_1] or ACZ48L_RS05935 [WP_025792590_1]

84. Phosphatidylglycerol transport via ABC system (n-C18:1, periplasm) (PG181abcpp)
   ATP [cytosol] + H2O [cytosol] + Phosphatidylglycerol (dioctadec-11-enoyl, n-C18:1) [cytosol] => ADP [cytosol] + H+ [cytosol] + Phosphate [cytosol] + Phosphatidylglycerol (dioctadec-11-enoyl, n-C18:1) [periplasm]
   Genes: ACZ48L_RS03850 [WP_025792445_1] or ACZ48L_RS05935 [WP_025792590_1]

85. Phosphatidylglycerophosphate transport via ABC system (n-C12:0, periplasm) (PGP120abcpp)
   ATP [cytosol] + H2O [cytosol] + Phosphatidylglycerophosphate (didodecanoyl, n-C12:0) [cytosol] => ADP [cytosol] + H+ [cytosol] + Phosphate [cytosol] + Phosphatidylglycerophosphate (didodecanoyl, n-C12:0) [periplasm]
   Genes: ACZ48L_RS06840 [WP_025791466_1] or ACZ48L_RS03850 [WP_025792445_1] or ACZ48L_RS05935 [WP_025792590_1]

86. Phosphatidylglycerophosphate transport via ABC system (n-C14:0, periplasm) (PGP140abcpp)
   ATP [cytosol] + H2O [cytosol] + Phosphatidylglycerophosphate (ditetradecanoyl, n-C14:0) [cytosol] => ADP [cytosol] + H+ [cytosol] + Phosphate [cytosol] + Phosphatidylglycerophosphate (ditetradecanoyl, n-C14:0) [periplasm]
   Genes: ACZ48L_RS03850 [WP_025792445_1] or ACZ48L_RS05935 [WP_025792590_1]

87. Phosphatidylglycerophosphate transport via ABC system (n-C14:1, periplasm) (PGP141abcpp)
   ATP [cytosol] + H2O [cytosol] + Phosphatidylglycerophosphate (ditetradec-7-enoyl, n-C14:1) [cytosol] => ADP [cytosol] + H+ [cytosol] + Phosphate [cytosol] + Phosphatidylglycerophosphate (ditetradec-7-enoyl, n-C14:1) [periplasm]
   Genes: ACZ48L_RS03850 [WP_025792445_1] or ACZ48L_RS05935 [WP_025792590_1]

88. Phosphatidylglycerophosphate transport via ABC system (n-C16:1, periplasm) (PGP161abcpp)
   ATP [cytosol] + H2O [cytosol] + Phosphatidylglycerophosphate (dihexadec-9-enoyl, n-C16:1) [cytosol] => ADP [cytosol] + H+ [cytosol] + Phosphate [cytosol] + Phosphatidylglycerophosphate (dihexadec-9-enoyl, n-C16:1) [periplasm]
   Genes: ACZ48L_RS06840 [WP_025791466_1] or ACZ48L_RS03850 [WP_025792445_1] or ACZ48L_RS05935 [WP_025792590_1]

89. Phosphatidylglycerophosphate transport via ABC system (n-C18:0, periplasm) (PGP180abcpp)
   ATP [cytosol] + H2O [cytosol] + Phosphatidylglycerophosphate (dioctadecanoyl, n-C18:0) [cytosol] => ADP [cytosol] + H+ [cytosol] + Phosphate [cytosol] + Phosphatidylglycerophosphate (dioctadecanoyl, n-C18:0) [periplasm]
   Genes: ACZ48L_RS06840 [WP_025791466_1] or ACZ48L_RS03850 [WP_025792445_1] or ACZ48L_RS05935 [WP_025792590_1]

90. Phosphatidylglycerophosphate transport via ABC system (n-C18:1, periplasm) (PGP181abcpp)
   ATP [cytosol] + H2O [cytosol] + Phosphatidylglycerophosphate (dioctadec-11-enoyl, n-C18:1) [cytosol] => ADP [cytosol] + H+ [cytosol] + Phosphate [cytosol] + Phosphatidylglycerophosphate (dioctadec-11-enoyl, n-C18:1) [periplasm]
   Genes: ACZ48L_RS06840 [WP_025791466_1] or ACZ48L_RS03850 [WP_025792445_1] or ACZ48L_RS05935 [WP_025792590_1]

91. Protoheme transport via ABC system (periplasm) (PHEMEabcpp), EC 3.6.3.41
   ATP [cytosol] + H2O [cytosol] + Protoheme [cytosol] => ADP [cytosol] + H+ [cytosol] + Phosphate [cytosol] + Protoheme [periplasm]
   Genes: tgt [WP_008822313_1] and yajC [WP_008822827_1] and secDF [WP_025791712_1]

92. Phosphate transport in via three Na+ symporter (periplasm) (PIt7ipp)
   3 Sodium [periplasm] + Phosphate [periplasm] => 3 Sodium [cytosol] + Phosphate [cytosol]
   Genes: ACZ48L_RS05755 [WP_008823330_1]

93. Pantothenate sodium symporter (periplasm) (PNTOt4pp)
   Sodium [periplasm] + (R)-Pantothenate [periplasm] => Sodium [cytosol] + (R)-Pantothenate [cytosol]

94. Inorganic diphosphatase (one proton translocation) (periplasm) (PPA_1pp), EC 3.6.1.1
   H2O [cytosol] + Diphosphate [cytosol] => 2 Phosphate [cytosol] + H+ [periplasm]
   Genes: ACZ48L_RS08690 [WP_025792106_1]

95. H+/Propionate symporter (periplasm) (PPAt2pp)
   H+ [periplasm] + Propionate (n-C3:0) [periplasm] => H+ [cytosol] + Propionate (n-C3:0) [cytosol]

96. L-Prolinylglycine (Pro-Gly) transport via ABC system (periplasm) (PROGLYabcpp)
   ATP [cytosol] + H2O [cytosol] + L-Prolinylglycine [periplasm] => ADP [cytosol] + H+ [cytosol] + Phosphate [cytosol] + L-Prolinylglycine [cytosol]

97. Pyridoxamine import (PYDAMtpp)
   Pyridoxamine [periplasm] => Pyridoxamine [cytosol]

98. Salmochelin S4 transport via ABC system periplasm (SALCHS4abcpp)
   ATP [cytosol] + H2O [cytosol] + Salmochelin-S4 [cytosol] => ADP [cytosol] + H+ [cytosol] + Phosphate [cytosol] + Salmochelin-S4 [periplasm]
   Genes: ACZ48L_RS06840 [WP_025791466_1]

99. D-tartrate transport via proton symport (3 H) (periplasm) (TARTt2_3pp)
   3 H+ [periplasm] + D-tartrate [periplasm] => 3 H+ [cytosol] + D-tartrate [cytosol]

100. Thymidine transport in via proton symport (periplasm) (THMDt2pp)
   H+ [periplasm] + Thymidine [periplasm] <=> H+ [cytosol] + Thymidine [cytosol]
   Genes: ACZ48L_RS01620 [WP_025790431_1]

101. Toluene transport via diffusion (TOLtpp)
   Toluene [periplasm] <=> Toluene [cytosol]

102. Uridine transport in via proton symport (periplasm) (URIt2pp)
   H+ [periplasm] + Uridine [periplasm] <=> H+ [cytosol] + Uridine [cytosol]
   Genes: ACZ48L_RS01620 [WP_025790431_1]

103. Xanthine transport in via proton symport (periplasm) (XANt2pp)
   H+ [periplasm] + Xanthine [periplasm] => H+ [cytosol] + Xanthine [cytosol]
   Genes: ACZ48L_RS08445 [WP_008822090_1]

104. Xanthine reversible transport (periplasm) (XANtpp)
   Xanthine [periplasm] <=> Xanthine [cytosol]

105. Xanthosine transport via proton symport (periplasm) (XTSNt2rpp)
   H+ [periplasm] + Xanthosine [periplasm] <=> H+ [cytosol] + Xanthosine [cytosol]
   Genes: ACZ48L_RS01620 [WP_025790431_1]

106. Chromate transport via ABC system (periplasm) (CRO4abcpp)
   ATP [cytosol] + H2O [cytosol] + Chromate [periplasm] => ADP [cytosol] + H+ [cytosol] + Phosphate [cytosol] + Chromate [cytosol]

107. Chromate transport out via proton antiport (cytoplasm to periplasm) (CRO4t3pp)
   H+ [periplasm] + Chromate [cytosol] => H+ [cytosol] + Chromate [periplasm]
   Genes: ACZ48L_RS07470 [WP_008823705_1]

108. Formate transport via proton symport (uptake only, periplasm) (FORt2pp)
   Formate [periplasm] + H+ [periplasm] => Formate [cytosol] + H+ [cytosol]

109. Oxalate:Formate antiporter (periplasm) (OXFOt4pp)
   Formate [cytosol] + Oxalate [periplasm] <=> Oxalate [cytosol] + Formate [periplasm]

Genes: ACZ48L_RS08445, ACZ48L_RS00685, ACZ48L_RS01620, ACZ48L_RS11650, ACZ48L_RS06610, ACZ48L_RS07470, ACZ48L_RS09330, ACZ48L_RS06875, ychF, ACZ48L_RS06840, ACZ48L_RS06590, ACZ48L_RS10690, WP_008822014.1, ACZ48L_RS08530, ACZ48L_RS03850, ACZ48L_RS05935, pnuC, tgt, yajC, secDF, ACZ48L_RS05755, ACZ48L_RS08690